One subsystem of EMBL GEMs Alistipes ihumii AP11, a genome-scale metabolic model of Alistipes ihumii AP11: 4 reactions and 1 gene.
The model file names no subsystems; reactions are grouped by the subsystem or pathway that their identifiers have in BiGG, VMH, KEGG or MetaCyc, so a group may be only a fragment of its pathway.

- N2-Acetyl-L-ornithine + L-Glutamate ⇌ N-Acetyl-L-glutamate + Ornithine in the cytosol. Ornithine transacetylase (EC 2.3.1.35), encoded by NQ491_RS10270 [WP_019245643_1].
- ATP + Coenzyme A + 4-Hydroxyphenylacetate → AMP + Diphosphate + 4 Hydroxyphenylacetyl CoA C29H42N7O18P3S in the cytosol. Phenylacetate-CoA ligase (hydroxyphenylacetate) (EC 6.2.1.-), no gene assigned.
- ATP + Coenzyme A + Indole 3 acetate → AMP + Diphosphate + S-2-(indol-3-yl)acetyl-CoA in the cytosol. Phenylacetate-CoA ligase (indoleacetate), no gene assigned.
- L-Homoserine + O-Phospho-L-serine → O-Phospho-L-homoserine + L-Serine in the cytosol. Phosphoserine:homoserine phosphotransferase, no gene assigned.

Subsystem: Amino Acid Metabolism